# Biosynthesis of secondary metabolites - Aequoribacter fuscus (part 3 of 3)
KEGG pathway afus01110
Organism: Aequoribacter fuscus (Prokaryotes > Bacteria > other Gammaproteobacteria > Aequoribacter)
Projected from a reference pathway through KEGG orthologs, so not all of it need apply to this organism.

[Further reactions]
  CDP-diacylglycerol <=> Phosphatidylserine. CDP-diacylglycerol + L-Serine <=> CMP + Phosphatidylserine (R01800, EC 2.7.8.8). Catalysed by CDP-diacylglycerol---serine O-phosphatidyltransferase: pssA (EYZ66_04785).
  Phosphatidylserine <=> Phosphatidylethanolamine. Phosphatidylserine <=> Phosphatidylethanolamine + CO2 (R02055, EC 4.1.1.65). Catalysed by phosphatidylserine decarboxylase: psd (EYZ66_01170).
  Phosphatidate <=> CDP-diacylglycerol. CTP + Phosphatidate <=> Diphosphate + CDP-diacylglycerol (R01799, EC 2.7.7.41). Catalysed by phosphatidate cytidylyltransferase: EYZ66_05125.
  Phosphatidate <=> 1-Acyl-sn-glycerol 3-phosphate. Phosphatidate + CoA <=> 1-Acyl-sn-glycerol 3-phosphate + Acyl-CoA (R02241, EC 2.3.1.51). Catalysed by 1-acyl-sn-glycerol-3-phosphate acyltransferase: EYZ66_05615; TAG lipase / steryl ester hydrolase / phospholipase A2 / LPA acyltransferase: EYZ66_07915.
  1,2-Diacyl-sn-glycerol <=> Phosphatidate. ATP + 1,2-Diacyl-sn-glycerol <=> ADP + Phosphatidate (R02240, EC 2.7.1.107). Catalysed by diacylglycerol kinase (ATP): EYZ66_00990.
  Links Triacylglycerol and 1,2-Diacyl-sn-glycerol. Triacylglycerol + CoA <=> 1,2-Diacyl-sn-glycerol + Acyl-CoA (R02251, EC 2.3.1.20). Catalysed by wax synthase / diacylglycerol O-acyltransferase: EYZ66_01255, EYZ66_12005.
  Phosphatidylcholine <=> (9Z,12Z,15Z)-Octadecatrienoic acid. Phosphatidylcholine + H2O <=> 1-Acyl-sn-glycero-3-phosphocholine + (9Z,12Z,15Z)-Octadecatrienoic acid (R07859, EC 3.1.1.4). Catalysed by TAG lipase / steryl ester hydrolase / phospholipase A2 / LPA acyltransferase: EYZ66_07915.
  ADP <=> ATP. ATP + NDP <=> ADP + Nucleoside triphosphate (R00331, EC 2.7.4.6). Catalysed by nucleoside-diphosphate kinase: EYZ66_08125.
  L-Glutamate 5-semialdehyde <=> L-Glutamyl 5-phosphate. L-Glutamate 5-semialdehyde + Orthophosphate + NADP+ <=> L-Glutamyl 5-phosphate + NADPH + H+ (R03313, EC 1.2.1.41). Catalysed by glutamate-5-semialdehyde dehydrogenase: EYZ66_02155.
  N-Acetyl-L-glutamate 5-semialdehyde <=> N-Acetyl-L-glutamate 5-phosphate. N-Acetyl-L-glutamate 5-semialdehyde + Orthophosphate + NADP+ <=> N-Acetyl-L-glutamate 5-phosphate + NADPH + H+ (R03443, EC 1.2.1.38). Catalysed by N-acetyl-gamma-glutamyl-phosphate reductase: EYZ66_00765.
  sn-Glycerol 3-phosphate <=> Glycerone phosphate. sn-Glycerol 3-phosphate + NAD+ <=> Glycerone phosphate + NADH + H+ (R00842, EC 1.1.1.94). Catalysed by glycerol-3-phosphate dehydrogenase (NAD(P)+): EYZ66_01680.
  sn-Glycerol 3-phosphate <=> Glycerone phosphate. sn-Glycerol 3-phosphate + NADP+ <=> Glycerone phosphate + NADPH + H+ (R00844, EC 1.1.1.94). Catalysed by glycerol-3-phosphate dehydrogenase (NAD(P)+): EYZ66_01680.
  sn-Glycerol 3-phosphate <=> Glycerone phosphate. sn-Glycerol 3-phosphate + FAD <=> Glycerone phosphate + FADH2 (R00848, EC 1.1.5.3). Catalysed by glycerol-3-phosphate dehydrogenase: EYZ66_06570; glycerol-3-phosphate dehydrogenase subunit C: EYZ66_03620.
  sn-Glycerol 3-phosphate <=> 1-Acyl-sn-glycerol 3-phosphate. sn-Glycerol 3-phosphate + Acyl-CoA <=> 1-Acyl-sn-glycerol 3-phosphate + CoA (R00851, EC 2.3.1.15). Catalysed by glycerol-3-phosphate O-acyltransferase: EYZ66_01685.
  D-Ribulose 5-phosphate <=> D-Xylulose 5-phosphate (R01529, EC 5.1.3.1). Catalysed by ribulose-phosphate 3-epimerase: EYZ66_00615.
  3-Methoxy-4-hydroxy-5-polyprenylbenzoate <=> 2-Polyprenyl-6-methoxyphenol. 3-Methoxy-4-hydroxy-5-polyprenylbenzoate <=> 2-Polyprenyl-6-methoxyphenol + CO2 (R08772, EC 4.1.1.130). Catalysed by 4-hydroxy-3-methoxy-5-polyprenylbenzoate decarboxylase: EYZ66_07115.
  2-Polyprenyl-6-methoxyphenol <=> 2-Polyprenyl-6-methoxy-1,4-benzoquinone. 2-Polyprenyl-6-methoxyphenol + Oxygen <=> 2-Polyprenyl-6-methoxy-1,4-benzoquinone + H2O (R08773, EC 1.14.13.-). Catalysed by 2-octaprenyl-6-methoxyphenol hydroxylase: EYZ66_12305.
  2-Polyprenyl-6-methoxy-1,4-benzoquinone <=> 2-Polyprenyl-3-methyl-6-methoxy-1,4-benzoquinone. 2-Polyprenyl-6-methoxy-1,4-benzoquinone + S-Adenosyl-L-methionine <=> 2-Polyprenyl-3-methyl-6-methoxy-1,4-benzoquinone + S-Adenosyl-L-homocysteine (R08774). Catalysed by demethylmenaquinone methyltransferase / 2-methoxy-6-polyprenyl-1,4-benzoquinol methylase: ubiE.
  2-Polyprenyl-3-methyl-6-methoxy-1,4-benzoquinone <=> 2-Polyprenyl-3-methyl-5-hydroxy-6-methoxy-1,4-benzoquinone. 2-Polyprenyl-3-methyl-6-methoxy-1,4-benzoquinone + Reduced acceptor + Oxygen <=> 2-Polyprenyl-3-methyl-5-hydroxy-6-methoxy-1,4-benzoquinone + Acceptor + H2O (R08775, EC 1.14.13.-). Catalysed by 3-demethoxyubiquinol 3-hydroxylase: coq7.
  D-Fructose 6-phosphate <=> D-Fructose 1,6-bisphosphate. ATP + D-Fructose 6-phosphate <=> ADP + D-Fructose 1,6-bisphosphate (R00756, EC 2.7.1.11). Catalysed by ATP-dependent phosphofructokinase / diphosphate-dependent phosphofructokinase: EYZ66_03060.
  D-Fructose 1,6-bisphosphate <=> Glycerone phosphate + D-Glyceraldehyde 3-phosphate (R01068, EC 4.1.2.13). Catalysed by fructose-bisphosphate aldolase, class II: EYZ66_13420.
  D-Glyceraldehyde 3-phosphate <=> Glycerone phosphate (R01015, EC 5.3.1.1). Catalysed by triosephosphate isomerase (TIM): EYZ66_02900.
  D-Glyceraldehyde 3-phosphate <=> 3-Phospho-D-glyceroyl phosphate. D-Glyceraldehyde 3-phosphate + Orthophosphate + NAD+ <=> 3-Phospho-D-glyceroyl phosphate + NADH + H+ (R01061, EC 1.2.1.12). Catalysed by glyceraldehyde 3-phosphate dehydrogenase (phosphorylating): EYZ66_06055, gap (EYZ66_09095).
  D-Glyceraldehyde 3-phosphate + D-Fructose 6-phosphate <=> D-Erythrose 4-phosphate + D-Xylulose 5-phosphate. D-Fructose 6-phosphate + D-Glyceraldehyde 3-phosphate <=> D-Erythrose 4-phosphate + D-Xylulose 5-phosphate (R01067, EC 2.2.1.1). Catalysed by transketolase: EYZ66_08470, EYZ66_08475, tkt (EYZ66_13435).
  D-Glyceraldehyde 3-phosphate + Sedoheptulose 7-phosphate <=> D-Xylulose 5-phosphate + D-Ribose 5-phosphate. Sedoheptulose 7-phosphate + D-Glyceraldehyde 3-phosphate <=> D-Ribose 5-phosphate + D-Xylulose 5-phosphate (R01641, EC 2.2.1.1). Catalysed by transketolase: EYZ66_08470, EYZ66_08475, tkt.
  D-Ribose 5-phosphate <=> 5-Phospho-alpha-D-ribose 1-diphosphate. ATP + D-Ribose 5-phosphate <=> AMP + 5-Phospho-alpha-D-ribose 1-diphosphate (R01049, EC 2.7.6.1). Catalysed by ribose-phosphate pyrophosphokinase: EYZ66_11015.
  D-Ribose 5-phosphate <=> D-Ribulose 5-phosphate (R01056, EC 5.3.1.6). Catalysed by ribose 5-phosphate isomerase A: rpiA (EYZ66_12345).
  D-Glyceraldehyde 3-phosphate + Sedoheptulose 7-phosphate <=> D-Erythrose 4-phosphate + D-Fructose 6-phosphate. Sedoheptulose 7-phosphate + D-Glyceraldehyde 3-phosphate <=> D-Erythrose 4-phosphate + D-Fructose 6-phosphate (R08575, EC 2.2.1.2). Catalysed by transaldolase: tal (EYZ66_09600).
  D-Fructose 6-phosphate <=> D-Fructose 1,6-bisphosphate. D-Fructose 1,6-bisphosphate + H2O <=> D-Fructose 6-phosphate + Orthophosphate (R00762, EC 3.1.3.11). Catalysed by fructose-1,6-bisphosphatase I: EYZ66_06430.
  D-Fructose 6-phosphate <=> D-Fructose 1,6-bisphosphate. Diphosphate + D-Fructose 6-phosphate <=> Orthophosphate + D-Fructose 1,6-bisphosphate (R00764, EC 2.7.1.90). Catalysed by ATP-dependent phosphofructokinase / diphosphate-dependent phosphofructokinase: EYZ66_03060.
  2-Oxoadipate <=> Glutaryl-CoA. 2-Oxoadipate + CoA + NAD+ <=> Glutaryl-CoA + CO2 + NADH + H+ (R01933, EC 1.2.1.-). Catalysed by dihydrolipoyl dehydrogenase: lpdA; 2-oxoglutarate dehydrogenase E2 component (dihydrolipoamide succinyltransferase): odhB.
  Glutaryl-CoA <=> Crotonoyl-CoA. Glutaryl-CoA + Electron-transferring flavoprotein <=> Crotonoyl-CoA + Reduced electron-transferring flavoprotein + CO2 (R02488, EC 1.3.8.6). Catalysed by glutaryl-CoA dehydrogenase: EYZ66_08400.
  Indole <=> L-Tryptophan. L-Serine + Indole <=> L-Tryptophan + H2O (R00674, EC 4.2.1.20). Catalysed by tryptophan synthase alpha chain: EYZ66_05690; tryptophan synthase beta chain: trpB.
  L-Arginine <=> Agmatine. L-Arginine <=> Agmatine + CO2 (R00566, EC 4.1.1.19). Catalysed by arginine decarboxylase: speA (EYZ66_09200).
  Agmatine <=> N1-[(S)-3-amino-3-carboxypropyl]agmatine. N1-[(S)-3-amino-3-carboxypropyl]agmatine + NADP+ + H2O <=> Agmatine + L-Aspartate 4-semialdehyde + NADPH + H+ (R13291, EC 1.5.1.55). Catalysed by carboxyaminopropylagmatine dehydrogenase: EYZ66_09205.
  N1-[(S)-3-amino-3-carboxypropyl]agmatine <=> N1-(3-Aminopropyl)agmatine. N1-[(S)-3-amino-3-carboxypropyl]agmatine <=> N1-(3-Aminopropyl)agmatine + CO2 (R13284, EC 4.1.1.127). Catalysed by carboxyaminopropylagmatine decarboxylase: nspC (EYZ66_09210).
  Isocitrate <=> Oxalosuccinate. Isocitrate + NADP+ <=> Oxalosuccinate + NADPH + H+ (R01899, EC 1.1.1.42). Catalysed by isocitrate dehydrogenase: EYZ66_06980.
  Oxalosuccinate <=> 2-Oxoglutarate. Oxalosuccinate <=> 2-Oxoglutarate + CO2 (R00268, EC 1.1.1.42). Catalysed by isocitrate dehydrogenase: EYZ66_06980.
  (S)-Malate <=> Fumarate. (S)-Malate <=> Fumarate + H2O (R01082, EC 4.2.1.2). Catalysed by fumarate hydratase, class I: EYZ66_04635.
  D-Glucose 1-phosphate <=> alpha-D-Glucose 6-phosphate (R00959, EC 5.4.2.2). Catalysed by phosphoglucomutase: EYZ66_13940; phosphomannomutase / phosphoglucomutase: EYZ66_13600.
  alpha-D-Glucose 6-phosphate <=> beta-D-Glucose 6-phosphate (R02739, EC 5.1.3.15, 5.3.1.9). Catalysed by glucose-6-phosphate 1-epimerase: EYZ66_04060; glucose-6-phosphate isomerase: EYZ66_08170.
  beta-D-Glucose 6-phosphate <=> D-Glucono-1,5-lactone 6-phosphate. beta-D-Glucose 6-phosphate + NADP+ <=> D-Glucono-1,5-lactone 6-phosphate + NADPH + H+ (R02736, EC 1.1.1.363, 1.1.1.49). Catalysed by glucose-6-phosphate 1-dehydrogenase: zwf (EYZ66_09080).
  D-Glucono-1,5-lactone 6-phosphate <=> 6-Phospho-D-gluconate. D-Glucono-1,5-lactone 6-phosphate + H2O <=> 6-Phospho-D-gluconate (R02035, EC 3.1.1.31). Catalysed by 6-phosphogluconolactonase: pgl (EYZ66_09085).
  beta-D-Glucose 6-phosphate <=> D-Glucono-1,5-lactone 6-phosphate. beta-D-Glucose 6-phosphate + NAD+ <=> D-Glucono-1,5-lactone 6-phosphate + NADH + H+ (R10907, EC 1.1.1.363). Catalysed by glucose-6-phosphate 1-dehydrogenase: zwf.
  alpha-D-Glucose 6-phosphate <=> beta-D-Fructose 6-phosphate (R02740, EC 5.3.1.9). Catalysed by glucose-6-phosphate isomerase: EYZ66_08170.
  alpha-D-Glucose 6-phosphate <=> D-Fructose 6-phosphate (R13199, EC 5.3.1.9). Catalysed by glucose-6-phosphate isomerase: EYZ66_08170.
  D-Glucose 1-phosphate <=> D-Glucose 6-phosphate (R08639, EC 5.4.2.2). Catalysed by phosphoglucomutase: EYZ66_13940; phosphomannomutase / phosphoglucomutase: EYZ66_13600.
  D-Glucose 6-phosphate <=> D-Glucose. ATP + D-Glucose <=> ADP + D-Glucose 6-phosphate (R00299, EC 2.7.1.2). Catalysed by glucokinase: glk (EYZ66_09070).
  D-Glucose <=> D-Glucono-1,5-lactone. D-Glucose + Ubiquinone <=> D-Glucono-1,5-lactone + Ubiquinol (R06620, EC 1.1.5.2). Catalysed by quinoprotein glucose dehydrogenase: EYZ66_08455.
  D-Glucose 6-phosphate <=> D-Fructose 6-phosphate (R00771, EC 5.3.1.9). Catalysed by glucose-6-phosphate isomerase: EYZ66_08170.
  1D-myo-Inositol 3-phosphate <=> myo-Inositol. 1D-myo-Inositol 3-phosphate + H2O <=> myo-Inositol + Orthophosphate (R01187, EC 3.1.3.25). Catalysed by myo-inositol-1(or 4)-monophosphatase: EYZ66_08140.
  Starch <=> D-Glucose 1-phosphate. Starch + Orthophosphate <=> Amylose + D-Glucose 1-phosphate (R02111, EC 2.4.1.1). Catalysed by glycogen phosphorylase: EYZ66_13950; 4-alpha-glucanotransferase: malQ (EYZ66_09515), malQ (EYZ66_13965).
  L-Homoserine <=> O-Succinyl-L-homoserine. Succinyl-CoA + L-Homoserine <=> CoA + O-Succinyl-L-homoserine (R01777, EC 2.3.1.46). Catalysed by homoserine O-acetyltransferase/O-succinyltransferase: EYZ66_13505, EYZ66_13860.
  Succinate <=> Succinyl-CoA. ATP + Succinate + CoA <=> ADP + Orthophosphate + Succinyl-CoA (R00405, EC 6.2.1.5). Catalysed by succinyl-CoA synthetase alpha subunit: sucD (EYZ66_07275); succinyl-CoA synthetase beta subunit: EYZ66_07280.
  Succinate <=> Fumarate. Quinone + Succinate <=> Hydroquinone + Fumarate (R02164, EC 1.3.5.1). Catalysed by succinate dehydrogenase flavoprotein subunit: EYZ66_07305; succinate dehydrogenase iron-sulfur subunit: EYZ66_07300; succinate dehydrogenase cytochrome b subunit: sdhC (EYZ66_07315); succinate dehydrogenase membrane anchor subunit: sdhD (EYZ66_07310).
  L-Threonine <=> 2-Oxobutanoate. L-Threonine <=> 2-Oxobutanoate + Ammonia (R00996, EC 4.3.1.19). Catalysed by threonine dehydratase: ilvA.
  Penicillin <=> Penicilloic acid. Penicillin + H2O <=> Penicilloic acid (R06363, EC 3.5.2.6). Catalysed by beta-lactamase class A: bla (EYZ66_08365).
  Fe-coproporphyrin III <=> Coproporphyrin III. Fe-coproporphyrin III + 2 H+ <=> Coproporphyrin III + Fe2+ (R11329, EC 4.99.1.9). Catalysed by protoporphyrin/coproporphyrin ferrochelatase: EYZ66_03515.
  Aminofructose 6-phosphate <=> Iminoerythrose 4-phosphate. Aminofructose 6-phosphate + D-Ribose 5-phosphate <=> Iminoerythrose 4-phosphate + Sedoheptulose 7-phosphate (R06590, EC 2.2.1.1). Catalysed by transketolase: EYZ66_08470, EYZ66_08475, tkt.
  AMP <=> ADP. ATP + AMP <=> 2 ADP (R00127, EC 2.7.4.3). Catalysed by adenylate kinase: EYZ66_07620.
  IMP <=> 1-(5'-Phosphoribosyl)-5-formamido-4-imidazolecarboxamide. IMP + H2O <=> 1-(5'-Phosphoribosyl)-5-formamido-4-imidazolecarboxamide (R01127, EC 3.5.4.10). Catalysed by phosphoribosylaminoimidazolecarboxamide formyltransferase / IMP cyclohydrolase: purH (EYZ66_00660).
  IMP <=> Xanthosine 5'-phosphate. IMP + NAD+ + H2O <=> Xanthosine 5'-phosphate + NADH + H+ (R01130, EC 1.1.1.205). Catalysed by IMP dehydrogenase: guaB (EYZ66_08805).
  Xanthosine 5'-phosphate <=> Xanthosine. Xanthosine 5'-phosphate + H2O <=> Xanthosine + Orthophosphate (R02719, EC 3.1.3.5). Catalysed by 5'-nucleotidase: EYZ66_07060.
  Xanthosine <=> Xanthine. Xanthosine + Orthophosphate <=> Xanthine + alpha-D-Ribose 1-phosphate (R02297, EC 2.4.2.1). Catalysed by purine/pyrimidine-nucleoside phosphorylase: EYZ66_04610.
  L-Asparagine <=> L-Aspartate. L-Asparagine + H2O <=> L-Aspartate + Ammonia (R00485, EC 3.5.1.1). Catalysed by L-asparaginase: EYZ66_05620; L-asparaginase / beta-aspartyl-peptidase: EYZ66_06485.
  Sulfate <=> Adenylyl sulfate. ATP + Sulfate <=> Diphosphate + Adenylyl sulfate (R00529, EC 2.7.7.4). Catalysed by sulfate adenylyltransferase: sat (EYZ66_03890).
  L-Asparagine <=> L-Aspartate. ATP + L-Aspartate + L-Glutamine + H2O <=> AMP + Diphosphate + L-Asparagine + L-Glutamate (R00578, EC 6.3.5.4). Catalysed by asparagine synthase (glutamine-hydrolysing): asnB (EYZ66_11550).
  N-Acetylornithine <=> L-Ornithine. N-Acetylornithine + H2O <=> Acetate + L-Ornithine (R00669, EC 3.5.1.16). Catalysed by acetylornithine deacetylase: EYZ66_00235.
  Ethanol <=> Acetaldehyde. Ethanol + NADP+ <=> Acetaldehyde + NADPH + H+ (R00746, EC 1.1.1.2). Catalysed by alcohol dehydrogenase (NADP+): EYZ66_10160.
  Ethanol <=> Acetaldehyde. Ethanol + NAD+ <=> Acetaldehyde + NADH + H+ (R00754, EC 1.1.1.1). Catalysed by S-(hydroxymethyl)glutathione dehydrogenase / alcohol dehydrogenase: EYZ66_00385, EYZ66_01300.
  5-Phosphoribosylamine <=> 5-Phospho-alpha-D-ribose 1-diphosphate. 5-Phosphoribosylamine + Diphosphate + L-Glutamate <=> L-Glutamine + 5-Phospho-alpha-D-ribose 1-diphosphate + H2O (R01072, EC 2.4.2.14). Catalysed by amidophosphoribosyltransferase: EYZ66_05715.
  L-Leucine <=> 4-Methyl-2-oxopentanoate. L-Leucine + 2-Oxoglutarate <=> 4-Methyl-2-oxopentanoate + L-Glutamate (R01090, EC 2.6.1.42). Catalysed by branched-chain amino acid aminotransferase: EYZ66_00250, EYZ66_10245.
  Butanoyl-CoA <=> Crotonoyl-CoA. Butanoyl-CoA + NAD+ <=> Crotonoyl-CoA + NADH + H+ (R01171, EC 1.3.1.44). Catalysed by enoyl-[acyl-carrier protein] reductase / trans-2-enoyl-CoA reductase (NAD+): EYZ66_04570.
  Butanoyl-CoA <=> Crotonoyl-CoA. Butanoyl-CoA + FAD <=> FADH2 + Crotonoyl-CoA (R01175, EC 1.3.8.7). Catalysed by acyl-CoA dehydrogenase: EYZ66_01475, EYZ66_01615, EYZ66_02815, EYZ66_03525.
  beta-D-Glucose <=> beta-D-Glucose 6-phosphate. ATP + beta-D-Glucose <=> ADP + beta-D-Glucose 6-phosphate (R01600, EC 2.7.1.2). Catalysed by glucokinase: glk.
  Apo-[acyl-carrier protein] <=> Acyl-carrier protein. CoA + Apo-[acyl-carrier protein] <=> Adenosine 3',5'-bisphosphate + Acyl-carrier protein (R01625, EC 2.7.8.7). Catalysed by holo-[acyl-carrier protein] synthase: EYZ66_07640.
  alpha-D-Glucose <=> alpha-D-Glucose 6-phosphate. ATP + alpha-D-Glucose <=> ADP + alpha-D-Glucose 6-phosphate (R01786, EC 2.7.1.2). Catalysed by glucokinase: glk.
  (S)-3-Hydroxybutanoyl-CoA <=> Acetoacetyl-CoA. (S)-3-Hydroxybutanoyl-CoA + NAD+ <=> Acetoacetyl-CoA + NADH + H+ (R01975, EC 1.1.1.35). Catalysed by 3-hydroxyacyl-CoA dehydrogenase / enoyl-CoA hydratase / 3-hydroxybutyryl-CoA epimerase: EYZ66_09920.
  N-Acetylornithine <=> N-Acetyl-L-glutamate 5-semialdehyde. N-Acetylornithine + 2-Oxoglutarate <=> N-Acetyl-L-glutamate 5-semialdehyde + L-Glutamate (R02283, EC 2.6.1.11). Catalysed by acetylornithine/N-succinyldiaminopimelate aminotransferase: EYZ66_02145.
  Prunasin <=> Mandelonitrile. Prunasin + H2O <=> Mandelonitrile + D-Glucose (R02558, EC 3.2.1.21). Catalysed by beta-glucosidase: EYZ66_02915, EYZ66_04770, EYZ66_13910.
  Long-chain alcohol <=> Wax ester. Long-chain acyl-CoA + Long-chain alcohol <=> CoA + Wax ester (R13459, EC 2.3.1.75). Catalysed by wax synthase / diacylglycerol O-acyltransferase: EYZ66_01255, EYZ66_12005.
  Prunasin <=> Amygdalin. Prunasin + D-Glucose <=> Amygdalin + H2O (R02985, EC 3.2.1.21). Catalysed by beta-glucosidase: EYZ66_02915, EYZ66_04770, EYZ66_13910.
  (S)-3-Hydroxybutanoyl-CoA <=> Crotonoyl-CoA. (S)-3-Hydroxybutanoyl-CoA <=> Crotonoyl-CoA + H2O (R03026, EC 4.2.1.150, 4.2.1.17). Catalysed by short-chain-enoyl-CoA hydratase: EYZ66_06215; 3-hydroxyacyl-CoA dehydrogenase / enoyl-CoA hydratase / 3-hydroxybutyryl-CoA epimerase: EYZ66_09920.
  (S)-2-Methylbutanoyl-CoA <=> 2-Methylbut-2-enoyl-CoA. (S)-2-Methylbutanoyl-CoA + Acceptor <=> 2-Methylbut-2-enoyl-CoA + Reduced acceptor (R03172, EC 1.3.8.7). Catalysed by acyl-CoA dehydrogenase: EYZ66_01475, EYZ66_01615, EYZ66_02815, EYZ66_03525.
  (S,S)-Butane-2,3-diol <=> (S)-Acetoin. (S,S)-Butane-2,3-diol + NAD+ <=> (S)-Acetoin + NADH + H+ (R03707, EC 1.1.1.76). Catalysed by meso-butanediol dehydrogenase / (S,S)-butanediol dehydrogenase / diacetyl reductase: EYZ66_07140, EYZ66_08465.
  5-Phosphoribosylamine <=> 5'-Phosphoribosylglycinamide. ATP + 5-Phosphoribosylamine + Glycine <=> ADP + Orthophosphate + 5'-Phosphoribosylglycinamide (R04144, EC 6.3.4.13). Catalysed by phosphoribosylamine---glycine ligase: purD (EYZ66_00655).
  5'-Phosphoribosylglycinamide <=> 5'-Phosphoribosyl-N-formylglycinamide. 10-Formyltetrahydrofolate + 5'-Phosphoribosylglycinamide <=> Tetrahydrofolate + 5'-Phosphoribosyl-N-formylglycinamide (R04325, EC 2.1.2.2). Catalysed by phosphoribosylglycinamide formyltransferase 1: EYZ66_04970.
  5'-Phosphoribosyl-N-formylglycinamide <=> 2-(Formamido)-N1-(5'-phosphoribosyl)acetamidine. ATP + 5'-Phosphoribosyl-N-formylglycinamide + L-Glutamine + H2O <=> ADP + Orthophosphate + 2-(Formamido)-N1-(5'-phosphoribosyl)acetamidine + L-Glutamate (R04463, EC 6.3.5.3). Catalysed by phosphoribosylformylglycinamidine synthase: EYZ66_08155.
  2-(Formamido)-N1-(5'-phosphoribosyl)acetamidine <=> Aminoimidazole ribotide. ATP + 2-(Formamido)-N1-(5'-phosphoribosyl)acetamidine <=> ADP + Orthophosphate + Aminoimidazole ribotide (R04208, EC 6.3.3.1). Catalysed by phosphoribosylformylglycinamidine cyclo-ligase: EYZ66_04975.
  Aminoimidazole ribotide <=> 5-Carboxyamino-1-(5-phospho-D-ribosyl)imidazole. ATP + Aminoimidazole ribotide + HCO3- <=> ADP + Orthophosphate + 5-Carboxyamino-1-(5-phospho-D-ribosyl)imidazole (R07404, EC 6.3.4.18). Catalysed by 5-(carboxyamino)imidazole ribonucleotide synthase: EYZ66_00920.
  5-Carboxyamino-1-(5-phospho-D-ribosyl)imidazole <=> 1-(5-Phospho-D-ribosyl)-5-amino-4-imidazolecarboxylate (R07405, EC 5.4.99.18). Catalysed by 5-(carboxyamino)imidazole ribonucleotide mutase: purE (EYZ66_00080), purE (EYZ66_00925).
  1-(5-Phospho-D-ribosyl)-5-amino-4-imidazolecarboxylate <=> 1-(5'-Phosphoribosyl)-5-amino-4-(N-succinocarboxamide)-imidazole. ATP + 1-(5-Phospho-D-ribosyl)-5-amino-4-imidazolecarboxylate + L-Aspartate <=> ADP + Orthophosphate + 1-(5'-Phosphoribosyl)-5-amino-4-(N-succinocarboxamide)-imidazole (R04591, EC 6.3.2.6). Catalysed by phosphoribosylaminoimidazole-succinocarboxamide synthase: EYZ66_07560.
  1-(5'-Phosphoribosyl)-5-amino-4-(N-succinocarboxamide)-imidazole <=> 1-(5'-Phosphoribosyl)-5-amino-4-imidazolecarboxamide. 1-(5'-Phosphoribosyl)-5-amino-4-(N-succinocarboxamide)-imidazole <=> Fumarate + 1-(5'-Phosphoribosyl)-5-amino-4-imidazolecarboxamide (R04559, EC 4.3.2.2). Catalysed by adenylosuccinate lyase: EYZ66_07005.
  1-(5'-Phosphoribosyl)-5-amino-4-imidazolecarboxamide <=> 1-(5'-Phosphoribosyl)-5-formamido-4-imidazolecarboxamide. 10-Formyltetrahydrofolate + 1-(5'-Phosphoribosyl)-5-amino-4-imidazolecarboxamide <=> Tetrahydrofolate + 1-(5'-Phosphoribosyl)-5-formamido-4-imidazolecarboxamide (R04560, EC 2.1.2.3). Catalysed by phosphoribosylaminoimidazolecarboxamide formyltransferase / IMP cyclohydrolase: purH.
  5'-Phosphoribosylglycinamide <=> 5'-Phosphoribosyl-N-formylglycinamide. Formate + ATP + 5'-Phosphoribosylglycinamide <=> ADP + Orthophosphate + 5'-Phosphoribosyl-N-formylglycinamide (R06974, EC 6.3.1.21). Catalysed by phosphoribosylglycinamide formyltransferase 2: EYZ66_03880.
  (2S,3S)-3-Hydroxy-2-methylbutanoyl-CoA <=> 2-Methylacetoacetyl-CoA. (2S,3S)-3-Hydroxy-2-methylbutanoyl-CoA + NAD+ <=> 2-Methylacetoacetyl-CoA + NADH + H+ (R04203, EC 1.1.1.35). Catalysed by 3-hydroxyacyl-CoA dehydrogenase / enoyl-CoA hydratase / 3-hydroxybutyryl-CoA epimerase: EYZ66_09920.
  (2S,3S)-3-Hydroxy-2-methylbutanoyl-CoA <=> 2-Methylbut-2-enoyl-CoA. (2S,3S)-3-Hydroxy-2-methylbutanoyl-CoA <=> 2-Methylbut-2-enoyl-CoA + H2O (R04204, EC 4.2.1.17). Catalysed by 3-hydroxyacyl-CoA dehydrogenase / enoyl-CoA hydratase / 3-hydroxybutyryl-CoA epimerase: EYZ66_09920.
  2-Octaprenyl-6-methoxy-1,4-benzoquinone <=> 2-Octaprenyl-3-methyl-6-methoxy-1,4-benzoquinone. 2-Octaprenyl-6-methoxy-1,4-benzoquinone + S-Adenosyl-L-methionine <=> 2-Octaprenyl-3-methyl-6-methoxy-1,4-benzoquinone + S-Adenosyl-L-homocysteine (R04990). Catalysed by demethylmenaquinone methyltransferase / 2-methoxy-6-polyprenyl-1,4-benzoquinol methylase: ubiE.
  2-Octaprenyl-3-methyl-5-hydroxy-6-methoxy-1,4-benzoquinone <=> Ubiquinone-8. 2-Octaprenyl-3-methyl-5-hydroxy-6-methoxy-1,4-benzoquinone + S-Adenosyl-L-methionine <=> Ubiquinone-8 + S-Adenosyl-L-homocysteine (R05614, EC 2.1.1.64). Catalysed by 2-polyprenyl-6-hydroxyphenyl methylase / 3-demethylubiquinone-9 3-methyltransferase: ubiG.
  meso-2,3-Butanediol <=> (R)-Acetoin. meso-2,3-Butanediol + NAD+ <=> (R)-Acetoin + NADH + H+ (R10505, EC 1.1.1.-). Catalysed by meso-butanediol dehydrogenase / (S,S)-butanediol dehydrogenase / diacetyl reductase: EYZ66_07140, EYZ66_08465.
  UDP-glucose <=> D-Glucose 1-phosphate. UTP + D-Glucose 1-phosphate <=> Diphosphate + UDP-glucose (R00289, EC 2.7.7.9). Catalysed by UTP--glucose-1-phosphate uridylyltransferase: galU (EYZ66_02065).
  D-Fructose <=> D-Fructose 6-phosphate. ATP + D-Fructose <=> ADP + D-Fructose 6-phosphate (R00760, EC 2.7.1.4). Catalysed by fructokinase: EYZ66_02345.
  Sucrose <=> D-Fructose. Sucrose + H2O <=> D-Fructose + D-Glucose (R00801, EC 3.2.1.20). Catalysed by alpha-glucosidase: EYZ66_09490.
  Prephytoene diphosphate <=> all-trans-Phytoene + Diphosphate (R07270, EC 2.5.1.32). Catalysed by 15-cis-phytoene synthase: EYZ66_11075.
  Enzyme N6-(dihydrolipoyl)lysine + NAD+ <=> Enzyme N6-(lipoyl)lysine + NADH + H+ (R07618, EC 1.8.1.4). Catalysed by dihydrolipoyl dehydrogenase: lpdA.

[Other genes on the map]
  EYZ66_03710: carbon-nitrogen hydrolase [K12251; EC 3.5.1.53]

[Modules complete in this genome]
  Valine/isoleucine biosynthesis, pyruvate => valine / 2-oxobutanoate => isoleucine (M00019)
  Tryptophan biosynthesis, chorismate => tryptophan (M00023)
  Riboflavin biosynthesis, plants and bacteria, GTP => riboflavin/FMN/FAD (M00125)
  C10-C20 isoprenoid biosynthesis, bacteria (M00364)
  Histidine biosynthesis, PRPP => histidine (M00026)
  Glyoxylate cycle (M00012)
  Ubiquinone biosynthesis, prokaryotes, chorismate (+ polyprenyl-PP) => ubiquinol (M00117)
  Pantothenate biosynthesis, valine/L-aspartate => pantothenate (M00119)
  Threonine biosynthesis, aspartate => homoserine => threonine (M00018)
  Heme biosynthesis, plants and bacteria, glutamate => heme (M00121)
  C5 isoprenoid biosynthesis, non-mevalonate pathway (M00096)
  Lycopene biosynthesis, geranylgeranyl-PP => lycopene (M00097)
  Leucine biosynthesis, 2-oxoisovalerate => 2-oxoisocaproate (M00432)
  Siroheme biosynthesis, glutamyl-tRNA => siroheme (M00846)
  dTDP-L-Rha biosynthesis, Glc-1P => dTDP-L-Rha (M00793)

[Related pathways]
  Glycolysis / Gluconeogenesis; Citrate cycle (TCA cycle); Pentose phosphate pathway; Ascorbate and aldarate metabolism; Mycolic acid biosynthesis; Ubiquinone and other terpenoid-quinone biosynthesis; Arginine biosynthesis; Purine metabolism; Alanine, aspartate and glutamate metabolism; Glycine, serine and threonine metabolism; Monobactam biosynthesis; Cysteine and methionine metabolism; Valine, leucine and isoleucine degradation; Valine, leucine and isoleucine biosynthesis; Lysine biosynthesis; Carbapenem biosynthesis; Histidine metabolism; Tryptophan metabolism; Phenylalanine, tyrosine and tryptophan biosynthesis; Novobiocin biosynthesis; Cyanoamino acid metabolism; Starch and sucrose metabolism; Streptomycin biosynthesis; Polyketide sugar unit biosynthesis; Acarbose and validamycin biosynthesis; Glycerophospholipid metabolism; Glyoxylate and dicarboxylate metabolism; Butanoate metabolism; Riboflavin metabolism; Pantothenate and CoA biosynthesis; Porphyrin metabolism; Terpenoid backbone biosynthesis; Carotenoid biosynthesis; Biosynthesis of various plant secondary metabolites; Biosynthesis of enediyne antibiotics
